One subsystem of Achromobacter xylosoxidans GCA_001299215.1 (cristalzucsd/Achromobacter_xylosoxidans), a genome-scale metabolic model of Achromobacter xylosoxidans: 11 reactions and 11 genes.
The model file names no subsystems; reactions are grouped by the subsystem or pathway that their identifiers have in BiGG, VMH, KEGG or MetaCyc, so a group may be only a fragment of its pathway.

- Sedoheptulose 1,7-bisphosphate ⇌ Dihydroxyacetone phosphate + D-Erythrose 4-phosphate in the cytoplasm. Sedoheptulose 1,7-bisphosphate D-glyceraldehyde-3-phosphate-lyase (EC 4.1.2.13), encoded by G_CUJ90185__46__1 [CUJ90185.1].
- Glyceraldehyde 3-phosphate + Sedoheptulose 7-phosphate ⇌ D-Erythrose 4-phosphate + D-Fructose 6-phosphate in the cytoplasm. Transaldolase (EC 2.2.1.2), encoded by G_CUJ90665__46__1 [CUJ90665.1] or G_CUJ90665__46__1 [CUJ90665.1].
- D-Xylulose 5-phosphate + D-Erythrose 4-phosphate ⇌ Glyceraldehyde 3-phosphate + D-Fructose 6-phosphate in the cytoplasm. Transketolase (EC 2.2.1.1), encoded by (G_CUJ81652__46__1 [CUJ81652.1] and G_CUJ81646__46__1 [CUJ81646.1]) or G_CUJ89917__46__1 [CUJ89917.1].
- Alpha-D-Ribose 5-phosphate + D-Xylulose 5-phosphate ⇌ Glyceraldehyde 3-phosphate + Sedoheptulose 7-phosphate in the cytoplasm. Transketolase (EC 2.2.1.1), encoded by G_CUJ89917__46__1 [CUJ89917.1] or G_CUJ81646__46__1 [CUJ81646.1] or G_CUJ89917__46__1 [CUJ89917.1].
- Alpha-D-Ribose 5-phosphate ⇌ D-Ribulose 5-phosphate in the cytoplasm. Ribose-5-phosphate isomerase (EC 5.3.1.6), encoded by G_CUK08919__46__1 [CUK08919.1].
- D-Ribulose 5-phosphate ⇌ D-Xylulose 5-phosphate in the cytoplasm. Ribulose 5-phosphate 3-epimerase (EC 5.1.3.1), encoded by G_CUK16264__46__1 [CUK16264.1].
- NADP+ + D-Glucose 6-phosphate ⇌ H+ + 6-phospho-D-glucono-1,5-lactone + NADPH in the cytoplasm. Glucose 6-phosphate dehydrogenase (EC 1.1.1.363, 1.1.1.49), encoded by G_CUJ91665__46__1 [CUJ91665.1].
- H2O + 6-phospho-D-glucono-1,5-lactone → H+ + 6-Phospho-D-gluconate in the cytoplasm. 6-phosphogluconolactonase (EC 3.1.1.31), encoded by G_CUK21734__46__1 [CUK21734.1].
- 6-Phospho-D-gluconate → H2O + 2-Dehydro-3-deoxy-D-gluconate 6-phosphate in the cytoplasm. 6-phosphogluconate dehydratase (EC 4.2.1.12), encoded by G_CUK21471__46__1 [CUK21471.1].
- 2-Dehydro-3-deoxy-D-gluconate 6-phosphate → Glyceraldehyde 3-phosphate + Pyruvate in the cytoplasm. 2-dehydro-3-deoxy-phosphogluconate aldolase (EC 4.1.2.14, 4.1.2.55), encoded by G_CUK13614__46__1 [CUK13614.1].
- 6-Phospho-D-gluconate + NADP+ → D-Ribulose 5-phosphate + NADPH + CO2 in the cytoplasm. Phosphogluconate dehydrogenase (EC 1.1.1.44, 1.1.1.351), no gene assigned.

Genes: G_CUK13614__46__1, G_CUK16264__46__1, G_CUJ90665__46__1, G_CUJ89917__46__1, G_CUJ81646__46__1, G_CUK21471__46__1, G_CUJ90185__46__1, G_CUJ81652__46__1, G_CUK08919__46__1, G_CUJ91665__46__1, G_CUK21734__46__1

Subsystem: Pentose phosphate pathway